Lipopolysaccharide biosynthesis in Ruminococcus sp. CAG:177
Subsystem of 1262952.0 (lanl/friendlyNets), a genome-scale metabolic model of Ruminococcus sp. CAG:177. It holds 5 reactions and 3 genes.
The model file names no subsystems; reactions are grouped by the subsystem or pathway that their identifiers have in BiGG, VMH, KEGG or MetaCyc, so a group may be only a fragment of its pathway.

reaction | equation | compartment | EC | gene rule | PMID
ATP:D-glycero-beta-D-manno-heptose 1-phosphate adenylyltransferase | D-Glycero-D-manno-heptose1-phosphate + ATP → ADP-D-glycero-D-manno-heptose + PPi | cytosol | 2.7.7.70 | CDB41355.1 | -
D-glycero-beta-D-manno-heptose-7-phosphate aldose-ketose-isomerase | Sedoheptulose7-phosphate ⇌ D-Glycero-D-manno-heptose7-phosphate | cytosol | 5.3.1.28 | CDB41238.1 | -
ATP:D-glycero-beta-D-manno-heptose 7-phosphate 1-phosphotransferase | D-Glycero-D-manno-heptose7-phosphate + ATP → D-Glycero-D-manno-heptose1-7-bisphosphate + ADP + H+ | cytosol | 2.7.1.167 | CDB41355.1 | -
(R)-3-Hydroxytetradecanoly-[acyl-carrier-protein]:UDP-N-acetyl-glucosamine 3-O-(3-hydroxytetradecanoyl)transferase | HMA + UDP-N-acetylglucosamine + H+ → UDP-3-O-(beta-hydroxymyristoyl)-N-acetylglucosamine + ACP | cytosol | 2.3.1.129 | CDB42040.1 | -
D-glycero-alpha-D-manno-heptose 7-phosphate aldose-ketose-isomerase | Sedoheptulose7-phosphate ⇌ (5R)-5-[(1R)-1-hydroxy-2-(phosphonatooxy)ethyl]-alpha-D-lyxopyranose | cytosol | 5.3.1.28 | CDB41238.1 | -

Genes: CDB41355.1, CDB41238.1, CDB42040.1